Glutathione metabolism in Helicobacter pylori Aklavik86
Subsystem of AGORA2 Helicobacter pylori Aklavik86, a genome-scale metabolic model of Helicobacter pylori Aklavik86, version 2.01. It holds 8 reactions and 5 genes.
Reactions are grouped by the subsystem they have in other AGORA2 strains.

1. (5-Glutamyl)-peptide:amino-acid 5-glutamyltransferase (5GLUP5T1), EC 2.3.2.2
   L-3-Cyanoalanine + L-glutamate + H+ ⇌ gamma-Glutamyl-beta-cyanoalanine + H2O  (cytoplasm)
   Genes: HPAKL86_RS05300

2. (5-Glutamyl)-peptide:amino-acid 5-glutamyltransferase (5GLUP5T2), EC 2.3.2.2
   L-3-Cyanoalanine + L-glutamate + 2 H+ → gamma-Glutamyl-3-aminopropiononitrile + CO2 + H2O  (cytoplasm)
   Genes: HPAKL86_RS05300

3. Alanyl Aminopeptidase (Cys-Gly) (AMPTASECG), EC 3.4.11.1, 3.4.11.2, 3.4.11.23, 3.4.13.-, 3.4.13.18
   L-cysteinylglycine + H2O → L-cysteine + Glycine  (cytoplasm)
   Genes: HPAKL86_RS01010 or HPAKL86_RS01945

4. Gamma-Glutamylcysteine Synthetase (GLUCYS), EC 6.3.2.2
   ATP + L-cysteine + L-glutamate → ADP + gamma-L-Glutamyl-L-cysteine + H+ + phosphate  (cytoplasm)

5. Glutathione Synthetase (GTHS), EC 6.3.2.3
   ATP + gamma-L-Glutamyl-L-cysteine + Glycine → ADP + Reduced glutathione + H+ + phosphate  (cytoplasm)

6. Glutathione:poly(4-glutamyl-cysteinyl)glycine 4-glutamylcysteinyltransferase (PGCGGCT)
   (gamma-Glutamylcysteine)n-glycine + Reduced glutathione ⇌ [Glu(-Cys)]n+1-Gly + Glycine  (cytoplasm)
   Genes: WP_015087381.1

7. Gamma-glutamyltransferase (GGTA), EC 2.3.2.2
   L-cysteinylglycine + L-glutamate → Reduced glutathione + H2O  (cytoplasm)
   Genes: HPAKL86_RS05300

8. trypanothione:hydroperoxide oxidoreductase (TPTHOR)
   N1,N8-Bis(glutathionyl)spermidine + Hydroperoxide ⇌ H2O + ROH + Trypanothione disulfide  (cytoplasm)
   Genes: WP_015087565.1